F3R08 (sirno/niche_expansion_data): genome-scale metabolic model of an organism or community that the file does not name
File F3R08.xml in the GitHub repository sirno/niche_expansion_data.
Description: This model was built with CarveMe version 1.2.2

The model has 1792 reactions, 1213 metabolites and 1055 genes. Metabolites by compartment: cytosol 846, periplasm 214, extracellular space 153.
The model file names no subsystems; reactions are grouped by the subsystem or pathway that their identifiers have in BiGG, VMH, KEGG or MetaCyc, so a group may be only a fragment of its pathway.

Subsystems (reactions, genes):
- Glycerophospholipid metabolism: 159, 25
- Transport, Inner Membrane: 149, 124
- Exchange and demand reactions: 149, 0
- Cofactor and Prosthetic Group Biosynthesis: 134, 142
- Cell Envelope Biosynthesis: 119, 47
- Nucleotide Salvage Pathway: 107, 80
- Transport: 89, 114
- Alternate Carbon Metabolism: 75, 67
- Transport, Outer Membrane Porin: 70, 3
- Membrane Lipid Metabolism: 49, 41
- Oxidative Phosphorylation: 40, 57
- Arginine and proline metabolism: 35, 37
- Transport, Outer Membrane: 30, 15
- Murein Recycling: 29, 20
- Inorganic Ion Transport and Metabolism: 26, 39
- Valine, leucine, and isoleucine metabolism: 21, 26
- Transport, extracellular: 21, 22
- Purine and Pyrimidine Biosynthesis: 21, 24
- Tyrosine, Tryptophan, and Phenylalanine Metabolism: 21, 26
- Lipopolysaccharide Biosynthesis / Recycling: 20, 19
- Glycolysis / Gluconeogenesis: 20, 28
- Lysine metabolism: 16, 7
- Methionine Metabolism: 16, 17
- Reactions with no subsystem: 16, 17
- Pyruvate metabolism: 15, 20
- Citric Acid Cycle: 14, 22
- Nitrogen metabolism: 14, 12
- PHAs Metabolism: 14, 1
- Cysteine Metabolism: 13, 20
- Fatty acid synthesis: 13, 5
- Folate Metabolism: 12, 11
- Murein Biosynthesis: 12, 8
- Histidine metabolism: 11, 13
- Threonine and Lysine Metabolism: 11, 14
- Pentose phosphate pathway: 11, 9
- Fatty Acid Metabolism: 11, 5
- Amino acids and related molecules: 10, 3
- Alanine and Aspartate Metabolism: 8, 14
- Glycine and Serine Metabolism: 7, 8
- Valine, leucine and isoleucine degradation: 7, 4
- Energy Metabolism: 7, 4
- Anaplerotic Reactions: 7, 8
- 4 hydroxyphenylacetate catabolism: 6, 1
- Lipids: 6, 4
- Aromatic Compound degradation: 5, 3
- Vitamins and Cofactor Biosynthesis: 5, 3
- Carbohydrates and related molecules: 5, 5
- Glutamate metabolism: 5, 9
- TCA cycle: 4, 6
- Methylglyoxal Metabolism: 4, 8
- Glycine, serine and threonine metabolism: 4, 4
- Glyoxylate Metabolism: 4, 3
- NAD Metabolism: 4, 2
- Fatty Acid Degradation: 3, 5
- Riboflavin metabolism: 3, 4
- Propanoate metabolism: 3, 5
- Sulfur metabolism: 3, 3
- Other Amino Acid Metabolism: 3, 6
- ATP-driven transport: 3, 12
- Nucleotides: 3, 3
- Folate biosynthesis: 3, 2
- Fatty acid activation: 3, 6
- Central Metabolism: 3, 4
- Glycine, serine, alanine, and threonine metabolism: 3, 4
- Aromatic Acid Breakdown: 2, 1
- Nucleotides and nucleic acids: 2, 3
- Glycerolipid metabolism: 2, 2
- Starch metabolism: 2, 1
- Alternate Carbon and Nitrogen source, Amines and Polyamines Metabolism: 2, 1
- Transport, ABC system: 2, 5
- Pyrimidine metabolism: 2, 1
- Membrane bioenergetics: 2, 2
- Galactose metabolism: 2, 0
- Glutathione metabolism: 2, 1
- Channel-type facilitator: 2, 5
- Redox Metabolism: 2, 1
- Oxidoreduction of electron transfer metabolites: 2, 3
- Biomass and maintenance functions: 2, 3
- Amino Acid Metabolism: 2, 2
- Gluconeogenesis: 2, 2
- Respiration: 2, 2
- Aromatic Compounds Degradation, B Ketoadipate pathway: 1, 1
- Benzoate degradation: 1, 3
- Alternate Carbon, Butanediol Metabolism: 1, 3
- Transport of unknown mechanism: 1, 0
- Coenzymes and prosthetic groups: 1, 0
- Purine metabolism (De novo): 1, 1
- IMP Biosynthesis: 1, 3
- Purine metabolism: 1, 1
- Cellulose Metabolism: 1, 0
- Other function: 1, 1
- Putative Transporters: 1, 0
- Secondary transporters: 1, 0
- Phenylacetyl-CoA pathway: 1, 4
- Respiratory chain: 1, 0
- Fructose and mannose metabolism: 1, 0
- Methane metabolism: 1, 5
- Wood Ljungadhl Pathway: 1, 1
- Phosphate and sulfur: 1, 0
- Starch and sucrose metabolism: 1, 0
- Iron uptake and metabolism: 1, 2
- Glycolysis: 1, 1
- One carbon pool by folate: 1, 0
- Membrane Metabolism: 1, 0
- Glycogen Metabolism: 1, 1
- Glyoxylate and dicarboxylate metabolism: 1, 4
- Hydrogen production: 1, 1
- Butanoate metabolism: 1, 2
- Tyrosine metabolism: 1, 1
- Terpenoid backbone biosynthesis: 1, 2
- Fatty acid elongation: 1, 3
- Nucleotide Metabolism: 1, 1
- Polyprenyl Metabolism: 1, 1
- Inositol phosphate metabolism: 1, 1
- 1 2 Propanediol Catabolism: 1, 1
- Inositol Metabolism: 1, 1
- Other: 1, 0
- ORN transport: 1, 3
- Phenylalanine metabolism: 1, 7
- SUCC transport: 1, 1
- Sulfur Cysteine and methionine metabolism: 1, 0
- Lipopolysaccharide biosynthesis: 1, 0
- Cofactor and Prosthetic Group Metabolism: 1, 5
- Tryptophan metabolism: 1, 2
- UREA CYCLE: 1, 7

Biomass reaction Biomass reaction: 0.000215957 10-Formyltetrahydrofolate + 0.497466 L-Alanine + 0.000215957 S-Adenosyl-L-methionine + 0.286451 L-Arginine + 0.233442 L-Asparagine + 0.233442 L-Aspartate + 52.4155 ATP + 0.00504062 Calcium + 0.00504062 Chloride + 0.000557809 Coenzyme A + 9.68419e-05 Co2+ + 0.129292 CTP + 0.000686609 Cu2+ + 0.0886878 L-Cysteine + 0.0253397 DATP + 0.0261638 DCTP + 0.0261638 DGTP + 0.0253397 DTTP + 0.000215957 Flavin adenine dinucleotide oxidized + 0.00650293 Fe2+ + 0.00756142 Fe3+ + 0.254849 L-Glutamine + 0.254849 L-Glutamate + 0.59329 Glycine + 0.208303 GTP + 47.0666 H2O + 0.0917461 L-Histidine + 0.281354 L-Isoleucine + 0.189029 Potassium + 0.436303 L-Leucine + 0.332324 L-Lysine + 0.148832 L-Methionine + 0.00840103 Magnesium + 0.000215957 5,10-Methylenetetrahydrofolate + 0.000669178 Mn2+ + 9.68419e-05 Menaquinol 8 + 0.00177318 Nicotinamide adenine dinucleotide + 0.000432883 Nicotinamide adenine dinucleotide phosphate + 0.179414 L-Phenylalanine + 0.214074 L-Proline + 0.000215957 Pyridoxal 5'-phosphate + 0.000215957 Riboflavin + 0.208977 L-Serine + 0.004201 Sulfate + 0.000215957 5,6,7,8-Tetrahydrofolate + 0.000215957 Thiamine diphosphate + 0.245675 L-Threonine + 0.0550478 L-Tryptophan + 0.133541 L-Tyrosine + 0.0968419 Undecaprenyl-diphospho-N-acetylmuramoyl-(N-acetylglucosamine)-L-ala-D-glu-meso-2,6-diaminopimeloyl-D-ala-D-ala + 0.139553 UTP + 0.409798 L-Valine + 0.000330231 Zinc => 52.2462 ADP + 52.2462 H+ + 52.242 Phosphate + 0.749462 Diphosphate